Organism: Homo sapiens
Category: Metabolite Pathway / Metabolic

Description
A triglyceride (TG, triacylglycerol, TAG, or triacylglyceride) is an ester derived from glycerol and three fatty acids. Triglycerides are the main constituents of body fat in humans and other animals, as well as vegetable fat. They are also present in the blood to enable the bidirectional transference of adipose fat and blood glucose from the liver, and are a major component of human skin oils. (Wikipedia) De novo biosynthesis of triglycerides is also known as the phosphatidic acid pathway, and it is mainly associated with the liver and adipose tissue. All membrane-localized enzymes are coloured dark green in the image. First, dihydroxyacetone phosphate (or glycerone phosphate) from glycolysis is used by the cytosolic enzyme glycerol-3-phosphate dehydrogenase [NAD(+)] to synthesize sn-glycerol 3-phosphate. Second, the mitochondrial outer membrane enzyme glycerol-3-phosphate acyltransferase esterifies an acyl-group to the sn-1 position of sn-glycerol 3-phosphate to form 1-acyl-sn-glycerol 3-phosphate (lysophosphatidic acid or LPA). The next three steps are localized to the endoplasmic reticulum membrane. The enzyme 1-acyl-sn-glycerol-3-phosphate acyltransferase converts LPA into phosphatidic acid (1,2-diacyl-sn-glycerol 3-phosphate) by esterifying an acyl-group to the sn-2 position of the glycerol backbone. Next, magnesium-dependent phosphatidate phosphatase catalyzes the conversion of phosphatidic acid into diacylglycerol. Last, the enzyme diacylglycerol O-acyltransferase synthesizes triacylglycerol from diacylglycerol and a fatty acyl-CoA.

Steps
1. NADH + Dihydroxyacetone phosphate + Hydrogen Ion => NAD + Glycerol 3-phosphate; catalysed by Glycerol-3-phosphate dehydrogenase [NAD(+)], cytoplasmic (GPD1)
2. Oleoyl-CoA + Glycerol 3-phosphate => Coenzyme A + LPA(18:1(9Z)/0:0); catalysed by Glycerol-3-phosphate acyltransferase 1, mitochondrial (GPAM)
3. LPA(18:1(9Z)/0:0) + Pentadecanoyl-CoA => Coenzyme A + PA(18:1(9Z)/15:0); catalysed by 1-acyl-sn-glycerol-3-phosphate acyltransferase alpha (AGPAT1)
4. PA(18:1(9Z)/15:0) + Water => DG(18:1(9Z)/15:0/0:0) + Phosphate; catalysed by Phosphatidate phosphatase LPIN1 (LPIN1)
5. DG(18:1(9Z)/15:0/0:0) + Dihomo-gamma-Linolenoyl-CoA => Coenzyme A + TG(18:1(9Z)/15:0/20:3(8Z,11Z,14Z)); catalysed by Diacylglycerol O-acyltransferase 1 (DGAT1)

Linked pathways
Glycolysis via Dihydroxyacetone phosphate

Proteins
Glycerol-3-phosphate acyltransferase 1, mitochondrial (GPAM, Q9HCL2); Glycerol-3-phosphate dehydrogenase [NAD(+)], cytoplasmic (GPD1, P21695); 1-acyl-sn-glycerol-3-phosphate acyltransferase alpha (AGPAT1, Q99943); Diacylglycerol O-acyltransferase 1 (DGAT1, O75907); Phosphatidate phosphatase LPIN1 (LPIN1, Q14693)

Metabolites
Coenzyme A; DG(18:1(9Z)/15:0/0:0); Dihomo-gamma-Linolenoyl-CoA; Dihydroxyacetone phosphate; Glycerol 3-phosphate; Hydrogen Ion; LPA(18:1(9Z)/0:0); NAD; NADH; Oleoyl-CoA; PA(18:1(9Z)/15:0); Pentadecanoyl-CoA; Phosphate; TG(18:1(9Z)/15:0/20:3(8Z,11Z,14Z)); Water

References
PMID 18238778, PMID 21873652, PMID 16214399, PMID 8944226, PMID 24549054, PMID 7772607, PMID 14702039, PMID 17974005

Pathway: De Novo Triacylglycerol Biosynthesis TG(18:1(9Z)/15:0/20:3(8Z,11Z,14Z)) (SMP0033138, PW034040)